One subsystem of AGORA2 Staphylococcus aureus M0408, a genome-scale metabolic model of Staphylococcus aureus M0408, version 2.01: 119 reactions and 9 genes.

1. 2-methylpropionyl-ACPmalonyl-[acyl-carrier-protein] C-acyltransferase (decarboxylating), EC 2.3.1.41
   2-methylpropionyl-ACP,isobutyryl-ACP + proton + Malonyl-[acyl-carrier protein] -> 4-methyl-3-oxo-pentanoyl-ACP + acyl carrier protein + Carbon dioxide  (cytosol)
   Genes: SYY_RS15575 and SYY_RS15580

2. 4-methyl-3-oxo-pentanoyl-ACPNADP+ oxidoreductase, EC 1.1.1.100
   4-methyl-3-oxo-pentanoyl-ACP + proton + Nicotinamide adenine dinucleotide phosphate - reduced <-> 4-methyl-3-hydroxy-pentanoyl-ACP + Nicotinamide adenine dinucleotide phosphate  (cytosol)
   Genes: SYY_RS14310

3. 3-methylbutanoyl-ACPmalonyl-[acyl-carrier-protein] C-acyltransferase (decarboxylating), EC 2.3.1.41
   3-methylbutanoyl-ACP,isovaleryl-ACP + proton + Malonyl-[acyl-carrier protein] -> 5-methyl-3-oxo-hexanoyl-ACP + acyl carrier protein + Carbon dioxide  (cytosol)
   Genes: SYY_RS15575 and SYY_RS15580

4. 5-methyl-3-oxo-hexanoyl-ACPNADP+ oxidoreductase, EC 1.1.1.100
   5-methyl-3-oxo-hexanoyl-ACP + proton + Nicotinamide adenine dinucleotide phosphate - reduced <-> 5-methyl-3-hydroxy-hexanoyl-ACP + Nicotinamide adenine dinucleotide phosphate  (cytosol)
   Genes: SYY_RS14310

5. 5-methyl-3-hydroxy-hexanoyl-ACP hydro-lyase, EC 4.2.1.59
   5-methyl-3-hydroxy-hexanoyl-ACP -> 5-methyl-trans-hex-2-enoyl-ACP + Water  (cytosol)

6. 5-methyl-trans-hex-2-enoyl-ACPNAD+ oxidoreductase (A-specific), EC 1.3.1.9
   5-methyl-trans-hex-2-enoyl-ACP + proton + Nicotinamide adenine dinucleotide - reduced -> 5-methyl-hexanoyl-ACP + Nicotinamide adenine dinucleotide  (cytosol)
   Genes: SYY_RS15425

7. 5-methyl-hexanoyl-ACPmalonyl-[acyl-carrier-protein] C-acyltransferase (decarboxylating), EC 2.3.1.41
   5-methyl-hexanoyl-ACP + proton + Malonyl-[acyl-carrier protein] -> 7-methyl-3-oxo-octanoyl-ACP + acyl carrier protein + Carbon dioxide  (cytosol)
   Genes: SYY_RS15575 and SYY_RS15580

8. 7-methyl-3-oxo-octanoyl-ACPNADP+ oxidoreductase, EC 1.1.1.100
   7-methyl-3-oxo-octanoyl-ACP + proton + Nicotinamide adenine dinucleotide phosphate - reduced <-> 7-methyl-3-hydroxy-octanoyl-ACP + Nicotinamide adenine dinucleotide phosphate  (cytosol)
   Genes: SYY_RS14310

9. 7-methyl-3-hydroxy-octanoyl-ACP hydro-lyase, EC 4.2.1.59
   7-methyl-3-hydroxy-octanoyl-ACP -> 7-methyl-trans-oct-2-enoyl-ACP + Water  (cytosol)

10. 7-methyl-trans-oct-2-enoyl-ACPNAD+ oxidoreductase (A-specific), EC 1.3.1.9
   7-methyl-trans-oct-2-enoyl-ACP + proton + Nicotinamide adenine dinucleotide - reduced -> 7-methyl-octanoyl-ACP + Nicotinamide adenine dinucleotide  (cytosol)
   Genes: SYY_RS15425

11. 7-methyl-octanoyl-ACPmalonyl-[acyl-carrier-protein] C-acyltransferase (decarboxylating), EC 2.3.1.41
   7-methyl-octanoyl-ACP + proton + Malonyl-[acyl-carrier protein] -> 9-methyl-3-oxo-decanoyl-ACP + acyl carrier protein + Carbon dioxide  (cytosol)
   Genes: SYY_RS15580 and SYY_RS15575

12. 9-methyl-3-oxo-decanoyl-ACPNADP+ oxidoreductase, EC 1.1.1.100
   9-methyl-3-oxo-decanoyl-ACP + proton + Nicotinamide adenine dinucleotide phosphate - reduced <-> 9-methyl-3-hydroxy-decanoyl-ACP + Nicotinamide adenine dinucleotide phosphate  (cytosol)
   Genes: SYY_RS14310

13. 9-methyl-3-hydroxy-decanoyl-ACP hydro-lyase, EC 4.2.1.59
   9-methyl-3-hydroxy-decanoyl-ACP -> 9-methyl-trans-dec-2-enoyl-ACP + Water  (cytosol)

14. 9-methyl-trans-dec-2-enoyl-ACPNAD+ oxidoreductase (A-specific), EC 1.3.1.9
   9-methyl-trans-dec-2-enoyl-ACP + proton + Nicotinamide adenine dinucleotide - reduced -> 9-methyl-decanoyl-ACP + Nicotinamide adenine dinucleotide  (cytosol)
   Genes: SYY_RS15425

15. 9-methyl-decanoyl-ACPmalonyl-[acyl-carrier-protein] C-acyltransferase (decarboxylating), EC 2.3.1.41
   9-methyl-decanoyl-ACP + proton + Malonyl-[acyl-carrier protein] -> 11-methyl-3-oxo-dodecanoyl-ACP + acyl carrier protein + Carbon dioxide  (cytosol)
   Genes: SYY_RS15575 and SYY_RS15580

16. 11-methyl-3-oxo-dodecanoyl-ACPNADP+ oxidoreductase, EC 1.1.1.100
   11-methyl-3-oxo-dodecanoyl-ACP + proton + Nicotinamide adenine dinucleotide phosphate - reduced <-> 11-methyl-3-hydroxy-dodecanoyl-ACP + Nicotinamide adenine dinucleotide phosphate  (cytosol)
   Genes: SYY_RS14310

17. 11-methyl-3-hydroxy-dodecanoyl-ACP hydro-lyase, EC 4.2.1.59
   11-methyl-3-hydroxy-dodecanoyl-ACP -> 11-methyl-trans-dodec-2-enoyl-ACP + Water  (cytosol)

18. 11-methyl-trans-dodec-2-enoyl-ACPNAD+ oxidoreductase (A-specific), EC 1.3.1.9
   11-methyl-trans-dodec-2-enoyl-ACP + proton + Nicotinamide adenine dinucleotide - reduced -> 11-methyl-dodecanoyl-ACP + Nicotinamide adenine dinucleotide  (cytosol)
   Genes: SYY_RS15425

19. 11-methyl-dodecanoyl-ACPmalonyl-[acyl-carrier-protein] C-acyltransferase (decarboxylating), EC 2.3.1.41
   11-methyl-dodecanoyl-ACP + proton + Malonyl-[acyl-carrier protein] -> 13-methyl-3-oxo-tetra-decanoyl-ACP + acyl carrier protein + Carbon dioxide  (cytosol)
   Genes: SYY_RS15580 and SYY_RS15575

20. 13-methyl-3-oxo-tetra-decanoyl-ACPNADP+ oxidoreductase, EC 1.1.1.100
   13-methyl-3-oxo-tetra-decanoyl-ACP + proton + Nicotinamide adenine dinucleotide phosphate - reduced <-> 13-methyl-3-hydroxy-tetra-decanoyl-ACP + Nicotinamide adenine dinucleotide phosphate  (cytosol)
   Genes: SYY_RS14310

21. 13-methyl-3-hydroxy-tetra-decanoyl-ACP hydro-lyase, EC 4.2.1.59
   13-methyl-3-hydroxy-tetra-decanoyl-ACP -> 13-methyl-trans-tetra-dec-2-enoyl-ACP + Water  (cytosol)

22. 13-methyl-trans-tetra-dec-2-enoyl-ACPNAD+ oxidoreductase (A-specific), EC 1.3.1.9
   13-methyl-trans-tetra-dec-2-enoyl-ACP + proton + Nicotinamide adenine dinucleotide - reduced -> 13-methyl-tetra-decanoyl-ACP + Nicotinamide adenine dinucleotide  (cytosol)
   Genes: SYY_RS15425

23. 13-methyl-tetra-decanoyl-ACPmalonyl-[acyl-carrier-protein] C-acyltransferase (decarboxylating), EC 2.3.1.41
   13-methyl-tetra-decanoyl-ACP + proton + Malonyl-[acyl-carrier protein] -> 15-methyl-3-oxo-hexa-decanoyl-ACP + acyl carrier protein + Carbon dioxide  (cytosol)
   Genes: SYY_RS15580 and SYY_RS15575

24. 15-methyl-3-oxo-hexa-decanoyl-ACPNADP+ oxidoreductase, EC 1.1.1.100
   15-methyl-3-oxo-hexa-decanoyl-ACP + proton + Nicotinamide adenine dinucleotide phosphate - reduced <-> 15-methyl-3-hydroxy-hexa-decanoyl-ACP + Nicotinamide adenine dinucleotide phosphate  (cytosol)
   Genes: SYY_RS14310

25. 15-methyl-3-hydroxy-hexa-decanoyl-ACP hydro-lyase, EC 4.2.1.59
   15-methyl-3-hydroxy-hexa-decanoyl-ACP -> 15-methyl-trans-hexa-dec-2-enoyl-ACP + Water  (cytosol)

26. 15-methyl-trans-hexa-dec-2-enoyl-ACPNAD+ oxidoreductase (A-specific), EC 1.3.1.9
   15-methyl-trans-hexa-dec-2-enoyl-ACP + proton + Nicotinamide adenine dinucleotide - reduced -> 15-methyl-hexa-decanoyl-ACP + Nicotinamide adenine dinucleotide  (cytosol)
   Genes: SYY_RS15425

27. 4-methyl-3-oxo-hexanoyl-ACPmalonyl-[acyl-carrier-protein] C-acyltransferase (decarboxylating), EC 2.3.1.41
   2-methylbutanoyl-ACP,2-methylbutyryl-ACP + proton + Malonyl-[acyl-carrier protein] -> 4-methyl-3-oxo-hexanoyl-ACP + acyl carrier protein + Carbon dioxide  (cytosol)
   Genes: SYY_RS15580 and SYY_RS15575

28. 4-methyl-3-oxo-hexanoyl-ACPNADP+ oxidoreductase, EC 1.1.1.100
   4-methyl-3-oxo-hexanoyl-ACP + proton + Nicotinamide adenine dinucleotide phosphate - reduced <-> 4-methyl-3-hydroxy-hexanoyl-ACP + Nicotinamide adenine dinucleotide phosphate  (cytosol)
   Genes: SYY_RS14310

29. 4-methyl-3-hydroxy-hexanoyl-ACP hydro-lyase, EC 4.2.1.59
   4-methyl-3-hydroxy-hexanoyl-ACP -> 4-methyl-trans-hex-2-enoyl-ACP + Water  (cytosol)

30. 4-methyl-trans-hex-2-enoyl-ACPNAD+ oxidoreductase (A-specific), EC 1.3.1.9
   4-methyl-trans-hex-2-enoyl-ACP + proton + Nicotinamide adenine dinucleotide - reduced -> 4-methyl-hexanoyl-ACP + Nicotinamide adenine dinucleotide  (cytosol)
   Genes: SYY_RS15425

31. 4-methyl-hexanoyl-ACPmalonyl-[acyl-carrier-protein] C-acyltransferase (decarboxylating), EC 2.3.1.41
   4-methyl-hexanoyl-ACP + proton + Malonyl-[acyl-carrier protein] -> 6-methyl-3-oxo-octanoyl-ACP + acyl carrier protein + Carbon dioxide  (cytosol)
   Genes: SYY_RS15580 and SYY_RS15575

32. 6-methyl-3-oxo-octanoyl-ACPNADP+ oxidoreductase, EC 1.1.1.100
   6-methyl-3-oxo-octanoyl-ACP + proton + Nicotinamide adenine dinucleotide phosphate - reduced <-> 6-methyl-3-hydroxy-octanoyl-ACP + Nicotinamide adenine dinucleotide phosphate  (cytosol)
   Genes: SYY_RS14310

33. 6-methyl-3-hydroxy-octanoyl-ACP hydro-lyase, EC 4.2.1.59
   6-methyl-3-hydroxy-octanoyl-ACP -> 6-methyl-trans-oct-2-enoyl-ACP + Water  (cytosol)

34. 6-methyl-trans-oct-2-enoyl-ACPNAD+ oxidoreductase (A-specific), EC 1.3.1.9
   6-methyl-trans-oct-2-enoyl-ACP + proton + Nicotinamide adenine dinucleotide - reduced -> 6-methyl-octanoyl-ACP + Nicotinamide adenine dinucleotide  (cytosol)
   Genes: SYY_RS15425

35. 6-methyl-octanoyl-ACPmalonyl-[acyl-carrier-protein] C-acyltransferase (decarboxylating), EC 2.3.1.41
   6-methyl-octanoyl-ACP + proton + Malonyl-[acyl-carrier protein] -> 8-methyl-3-oxo-decanoyl-ACP + acyl carrier protein + Carbon dioxide  (cytosol)
   Genes: SYY_RS15575 and SYY_RS15580

36. 8-methyl-3-oxo-decanoyl-ACPNADP+ oxidoreductase, EC 1.1.1.100
   8-methyl-3-oxo-decanoyl-ACP + proton + Nicotinamide adenine dinucleotide phosphate - reduced <-> 8-methyl-3-hydroxy-decanoyl-ACP + Nicotinamide adenine dinucleotide phosphate  (cytosol)
   Genes: SYY_RS14310

37. 8-methyl-3-hydroxy-decanoyl-ACP hydro-lyase, EC 4.2.1.59
   8-methyl-3-hydroxy-decanoyl-ACP -> 8-methyl-trans-dec-2-enoyl-ACP + Water  (cytosol)

38. 8-methyl-trans-dec-2-enoyl-ACPNAD+ oxidoreductase (A-specific), EC 1.3.1.9
   8-methyl-trans-dec-2-enoyl-ACP + proton + Nicotinamide adenine dinucleotide - reduced -> 8-methyl-decanoyl-ACP + Nicotinamide adenine dinucleotide  (cytosol)
   Genes: SYY_RS15425

39. 8-methyl-decanoyl-ACPmalonyl-[acyl-carrier-protein] C-acyltransferase (decarboxylating), EC 2.3.1.41
   8-methyl-decanoyl-ACP + proton + Malonyl-[acyl-carrier protein] -> 10-methyl-3-oxo-dodecanoyl-ACP + acyl carrier protein + Carbon dioxide  (cytosol)
   Genes: SYY_RS15580 and SYY_RS15575

40. 10-methyl-3-oxo-dodecanoyl-ACPNADP+ oxidoreductase, EC 1.1.1.100
   10-methyl-3-oxo-dodecanoyl-ACP + proton + Nicotinamide adenine dinucleotide phosphate - reduced <-> 10-methyl-3-hydroxy-dodecanoyl-ACP + Nicotinamide adenine dinucleotide phosphate  (cytosol)
   Genes: SYY_RS14310

41. 10-methyl-3-hydroxy-dodecanoyl-ACP hydro-lyase, EC 4.2.1.59
   10-methyl-3-hydroxy-dodecanoyl-ACP -> 10-methyl-trans-dodec-2-enoyl-ACP + Water  (cytosol)

42. 10-methyl-trans-dodec-2-enoyl-ACPNAD+ oxidoreductase (A-specific), EC 1.3.1.9
   10-methyl-trans-dodec-2-enoyl-ACP + proton + Nicotinamide adenine dinucleotide - reduced -> 10-methyl-dodecanoyl-ACP + Nicotinamide adenine dinucleotide  (cytosol)
   Genes: SYY_RS15425

43. 10-methyl-dodecanoyl-ACPmalonyl-[acyl-carrier-protein] C-acyltransferase (decarboxylating), EC 2.3.1.41
   10-methyl-dodecanoyl-ACP + proton + Malonyl-[acyl-carrier protein] -> 12-methyl-3-oxo-tetra-decanoyl-ACP + acyl carrier protein + Carbon dioxide  (cytosol)
   Genes: SYY_RS15580 and SYY_RS15575

44. 12-methyl-3-oxo-tetra-decanoyl-ACPNADP+ oxidoreductase, EC 1.1.1.100
   12-methyl-3-oxo-tetra-decanoyl-ACP + proton + Nicotinamide adenine dinucleotide phosphate - reduced <-> 12-methyl-3-hydroxy-tetra-decanoyl-ACP + Nicotinamide adenine dinucleotide phosphate  (cytosol)
   Genes: SYY_RS14310

45. 12-methyl-3-hydroxy-tetra-decanoyl-ACP hydro-lyase, EC 4.2.1.59
   12-methyl-3-hydroxy-tetra-decanoyl-ACP -> 12-methyl-trans-tetra-dec-2-enoyl-ACP + Water  (cytosol)

46. 12-methyl-trans-tetra-dec-2-enoyl-ACPNAD+ oxidoreductase (A-specific), EC 1.3.1.9
   12-methyl-trans-tetra-dec-2-enoyl-ACP + proton + Nicotinamide adenine dinucleotide - reduced -> 12-methyl-tetra-decanoyl-ACP + Nicotinamide adenine dinucleotide  (cytosol)
   Genes: SYY_RS15425

47. 12-methyl-tetra-decanoyl-ACPmalonyl-[acyl-carrier-protein] C-acyltransferase (decarboxylating), EC 2.3.1.41
   12-methyl-tetra-decanoyl-ACP + proton + Malonyl-[acyl-carrier protein] -> 14-methyl-3-oxo-hexa-decanoyl-ACP + acyl carrier protein + Carbon dioxide  (cytosol)
   Genes: SYY_RS15575 and SYY_RS15580

48. 14-methyl-3-oxo-hexa-decanoyl-ACPNADP+ oxidoreductase, EC 1.1.1.100
   14-methyl-3-oxo-hexa-decanoyl-ACP + proton + Nicotinamide adenine dinucleotide phosphate - reduced <-> 14-methyl-3-hydroxy-hexa-decanoyl-ACP + Nicotinamide adenine dinucleotide phosphate  (cytosol)
   Genes: SYY_RS14310

49. 14-methyl-3-hydroxy-hexa-decanoyl-ACP hydro-lyase, EC 4.2.1.59
   14-methyl-3-hydroxy-hexa-decanoyl-ACP -> 14-methyl-trans-hexa-dec-2-enoyl-ACP + Water  (cytosol)

50. 14-methyl-trans-hexa-dec-2-enoyl-ACPNAD+ oxidoreductase (A-specific), EC 1.3.1.9
   14-methyl-trans-hexa-dec-2-enoyl-ACP + proton + Nicotinamide adenine dinucleotide - reduced -> 14-methyl-hexa-decanoyl-ACP + Nicotinamide adenine dinucleotide  (cytosol)
   Genes: SYY_RS15425

51. 10-methyl-trans-undec-2-enoyl-ACPNAD+ oxidoreductase (A-specific), EC 1.3.1.9
   10-methyl-trans-undec-2-enoyl-ACP + proton + Nicotinamide adenine dinucleotide - reduced -> 10-methyl-undecanoyl-ACP + Nicotinamide adenine dinucleotide  (cytosol)
   Genes: SYY_RS15425

52. 10-methyl-undecanoyl-ACPmalonyl-[acyl-carrier-protein] C-acyltransferase (decarboxylating), EC 2.3.1.41
   10-methyl-undecanoyl-ACP + proton + Malonyl-[acyl-carrier protein] -> 12-methyl-3-oxo-tridecanoyl-ACP + acyl carrier protein + Carbon dioxide  (cytosol)
   Genes: SYY_RS15580 and SYY_RS15575

53. 12-methyl-3-oxo-tridecanoyl-ACPNADP+ oxidoreductase, EC 1.1.1.100
   12-methyl-3-oxo-tridecanoyl-ACP + proton + Nicotinamide adenine dinucleotide phosphate - reduced <-> 12-methyl-3-hydroxy-tridecanoyl-ACP + Nicotinamide adenine dinucleotide phosphate  (cytosol)
   Genes: SYY_RS14310

54. 12-methyl-trans-tridec-2-enoyl-ACPNAD+ oxidoreductase (A-specific), EC 1.3.1.9
   12-methyl-trans-tridec-2-enoyl-ACP + proton + Nicotinamide adenine dinucleotide - reduced -> 12-methyl-tridecanoyl-ACP + Nicotinamide adenine dinucleotide  (cytosol)
   Genes: SYY_RS15425

55. 12-methyl-tridecanoyl-ACPmalonyl-[acyl-carrier-protein] C-acyltransferase (decarboxylating), EC 2.3.1.41
   12-methyl-tridecanoyl-ACP + proton + Malonyl-[acyl-carrier protein] -> 14-methyl-3-oxo-pentadecanoyl-ACP + acyl carrier protein + Carbon dioxide  (cytosol)
   Genes: SYY_RS15580 and SYY_RS15575

56. 14-methyl-3-oxo-pentadecanoyl-ACPNADP+ oxidoreductase, EC 1.1.1.100
   14-methyl-3-oxo-pentadecanoyl-ACP + proton + Nicotinamide adenine dinucleotide phosphate - reduced <-> 14-methyl-3-hydroxy-pentadecanoyl-ACP + Nicotinamide adenine dinucleotide phosphate  (cytosol)
   Genes: SYY_RS14310

57. 14-methyl-trans-pentadec-2-enoyl-ACPNAD+ oxidoreductase (A-specific), EC 1.3.1.9
   14-methyl-trans-pentadec-2-enoyl-ACP + proton + Nicotinamide adenine dinucleotide - reduced -> 14-methyl-pentadecanoyl-ACP + Nicotinamide adenine dinucleotide  (cytosol)
   Genes: SYY_RS15425

58. 4-methyl-trans-pent-2-enoyl-ACPNAD+ oxidoreductase (A-specific), EC 1.3.1.9
   4-methyl-trans-pent-2-enoyl-ACP + proton + Nicotinamide adenine dinucleotide - reduced -> 4-methyl-pentanoyl-ACP + Nicotinamide adenine dinucleotide  (cytosol)
   Genes: SYY_RS15425

59. 4-methyl-pentanoyl-ACPmalonyl-[acyl-carrier-protein] C-acyltransferase (decarboxylating), EC 2.3.1.41
   4-methyl-pentanoyl-ACP + proton + Malonyl-[acyl-carrier protein] -> 6-methyl-3-oxo-heptanoyl-ACP + acyl carrier protein + Carbon dioxide  (cytosol)
   Genes: SYY_RS15580 and SYY_RS15575

60. 6-methyl-3-oxo-heptanoyl-ACPNADP+ oxidoreductase, EC 1.1.1.100
   6-methyl-3-oxo-heptanoyl-ACP + proton + Nicotinamide adenine dinucleotide phosphate - reduced <-> 6-methyl-3-hydroxy-heptanoyl-ACP + Nicotinamide adenine dinucleotide phosphate  (cytosol)
   Genes: SYY_RS14310

61. 6-methyl-trans-hept-2-enoyl-ACPNAD+ oxidoreductase (A-specific), EC 1.3.1.9
   6-methyl-trans-hept-2-enoyl-ACP + proton + Nicotinamide adenine dinucleotide - reduced -> 6-methyl-heptanoyl-ACP + Nicotinamide adenine dinucleotide  (cytosol)
   Genes: SYY_RS15425

62. 6-methyl-heptanoyl-ACPmalonyl-[acyl-carrier-protein] C-acyltransferase (decarboxylating), EC 2.3.1.41
   6-methyl-heptanoyl-ACP + proton + Malonyl-[acyl-carrier protein] -> 8-methyl-3-oxo-nonanoyl-ACP + acyl carrier protein + Carbon dioxide  (cytosol)
   Genes: SYY_RS15575 and SYY_RS15580

63. 8-methyl-3-oxo-nonanoyl-ACPNADP+ oxidoreductase, EC 1.1.1.100
   8-methyl-3-oxo-nonanoyl-ACP + proton + Nicotinamide adenine dinucleotide phosphate - reduced <-> 8-methyl-3-hydroxy-nonanoyl-ACP + Nicotinamide adenine dinucleotide phosphate  (cytosol)
   Genes: SYY_RS14310

64. 8-methyl-trans-non-2-enoyl-ACPNAD+ oxidoreductase (A-specific), EC 1.3.1.9
   8-methyl-trans-non-2-enoyl-ACP + proton + Nicotinamide adenine dinucleotide - reduced -> 8-methyl-nonanoyl-ACP + Nicotinamide adenine dinucleotide  (cytosol)
   Genes: SYY_RS15425

65. 8-methyl-nonanoyl-ACPmalonyl-[acyl-carrier-protein] C-acyltransferase (decarboxylating), EC 2.3.1.41
   8-methyl-nonanoyl-ACP + proton + Malonyl-[acyl-carrier protein] -> 10-methyl-3-oxo-undecanoyl-ACP + acyl carrier protein + Carbon dioxide  (cytosol)
   Genes: SYY_RS15575 and SYY_RS15580

66. 10-methyl-3-oxo-undecanoyl-ACPNADP+ oxidoreductase, EC 1.1.1.100
   10-methyl-3-oxo-undecanoyl-ACP + proton + Nicotinamide adenine dinucleotide phosphate - reduced <-> 10-methyl-3-hydroxy-undecanoyl-ACP + Nicotinamide adenine dinucleotide phosphate  (cytosol)
   Genes: SYY_RS14310

67. 2-Methylprop-2-enoyl-CoA (2-Methylbut-2-enoyl-CoA), EC 4.2.1.17
   2-methylcrotonoyl-CoA(4-) + Water <-> (2S,3S)-3-hydroxy-2-methylbutanoyl-CoA(4-)  (cytosol)
   Genes: SYY_RS06935

68. 3-hydroxyacyl-CoA dehydrogenase (2-Methylacetoacetyl-CoA), EC 1.1.1.35
   (2S,3S)-3-hydroxy-2-methylbutanoyl-CoA(4-) + Nicotinamide adenine dinucleotide <-> 2-methylacetoacetyl-CoA(4-) + proton + Nicotinamide adenine dinucleotide - reduced  (cytosol)
   Genes: (SYY_RS05640 or SYY_RS06935) and SYY_RS06935

69. Fatty-Acid- Coenzyme A Ligase (Tetradecanoate), EC 6.2.1.3
   ATP + Coenzyme A + tetradecanoate (n-C14:0) -> AMP + Diphosphate + Tetradecanoyl-CoA (n-C14:0CoA)  (cytosol)
   Genes: SYY_RS07150 or SYY_RS06925 or SYY_RS17295

70. C160 Fatty Acid Activation, EC 6.2.1.3
   ATP + Coenzyme A + Hexadecanoate (n-C16:0) -> AMP + Palmitoyl-CoA (n-C16:0CoA) + Diphosphate  (cytosol)
   Genes: SYY_RS07150 or SYY_RS06925 or SYY_RS17295

71. Fatty-Acid- Coenzyme A Ligase (Hexadecenoate)
   ATP + Coenzyme A + Hexadecenoate (n-C16:1) <-> AMP + Hexadecenoyl-CoA (n-C16:1CoA) + Diphosphate  (cytosol)
   Genes: SYY_RS07150 or SYY_RS17295 or SYY_RS06925

72. C180 Fatty Acid Activation, EC 6.2.1.3
   ATP + Coenzyme A + octadecanoate (n-C18:0) -> AMP + Diphosphate + Stearoyl-CoA (n-C18:0CoA)  (cytosol)
   Genes: SYY_RS17295 or SYY_RS06925 or SYY_RS07150

73. C181 Fatty Acid Activation, EC 6.2.1.3
   ATP + Coenzyme A + octadecenoate (n-C18:1) -> AMP + Octadecenoyl-CoA (n-C18:1CoA) + Diphosphate  (cytosol)
   Genes: SYY_RS06925 or SYY_RS17295 or SYY_RS07150

74. fatty-acid--CoA ligase (ANTEISO15), EC 6.2.1.3
   ATP + Coenzyme A + Fatty acid (Anteiso-C15:0) <-> fa4coa,Anteiso-C15:0 CoA Anteisopentadecanoyl-CoA + AMP + Diphosphate  (cytosol)
   Genes: SYY_RS07150 or SYY_RS06925 or SYY_RS17295

75. fatty-acid--CoA ligase (ANTEISO17), EC 6.2.1.3
   ATP + Coenzyme A + Fatty acid (Anteiso-C17:0) <-> fa12coa,Anteiso-C17:0 CoA Anteisoheptadecanoyl-CoA + AMP + Diphosphate  (cytosol)
   Genes: SYY_RS07150 or SYY_RS17295 or SYY_RS06925

76. fatty-acid--CoA ligase (ISO14), EC 6.2.1.3
   ATP + Coenzyme A + Fatty acid (Iso-C14:0) <-> AMP + fa1coa,Iso-C14:0 CoA Isotetradecanoyl-CoA + Diphosphate  (cytosol)
   Genes: SYY_RS07150 or SYY_RS06925 or SYY_RS17295

77. fatty-acid--CoA ligase (ISO15), EC 6.2.1.3
   ATP + Coenzyme A + Fatty acid (Iso-C15:0) <-> AMP + fa3coa,Iso-C15:0 CoA Isopentadecanoyl-CoA + Diphosphate  (cytosol)
   Genes: SYY_RS07150 or SYY_RS06925 or SYY_RS17295

78. fatty-acid--CoA ligase (ISO16), EC 6.2.1.3
   ATP + Coenzyme A + Fatty acid (iso-C16:0) <-> AMP + fa6coa,Iso-C16:0 CoA Isohexadecanoyl-CoA + Diphosphate  (cytosol)
   Genes: SYY_RS17295 or SYY_RS06925 or SYY_RS07150

79. fatty-acid--CoA ligase (ISO17), EC 6.2.1.3
   ATP + Coenzyme A + Fatty acid (Iso-C17:0) <-> AMP + fa11coa, Iso-C17:0 CoA Isoheptadecanoyl-CoA + Diphosphate  (cytosol)
   Genes: SYY_RS07150 or SYY_RS17295 or SYY_RS06925

80. 3-hydroxyacyl-CoA dehydrogenase (acetoacetyl-CoA), EC 1.1.1.35
   Acetoacetyl-CoA + proton + Nicotinamide adenine dinucleotide - reduced <-> (S)-3-hydroxybutanoyl-CoA(4-) + Nicotinamide adenine dinucleotide  (cytosol)
   Genes: (SYY_RS05640 or SYY_RS06935) and SYY_RS06935

81. 3-hydroxyacyl-CoA dehydrogenase (3-oxohexanoyl-CoA), EC 1.1.1.35
   3-Oxohexanoyl-CoA + proton + Nicotinamide adenine dinucleotide - reduced <-> (S)-3-Hydroxyhexanoyl-CoA + Nicotinamide adenine dinucleotide  (cytosol)
   Genes: (SYY_RS05640 or SYY_RS06935) and SYY_RS06935

82. 3-hydroxyacyl-CoA dehydrogenase (3-oxooctanoyl-CoA), EC 1.1.1.35
   3-Oxooctanoyl-CoA + proton + Nicotinamide adenine dinucleotide - reduced <-> (S)-3-Hydroxyoctanoyl-CoA + Nicotinamide adenine dinucleotide  (cytosol)
   Genes: (SYY_RS05640 or SYY_RS06935) and SYY_RS06935

83. 3-hydroxyacyl-CoA dehydrogenase (3-oxodecanoyl-CoA), EC 1.1.1.35
   3-Oxodecanoyl-CoA + proton + Nicotinamide adenine dinucleotide - reduced <-> (S)-3-Hydroxydecanoyl-CoA + Nicotinamide adenine dinucleotide  (cytosol)
   Genes: SYY_RS06935 and (SYY_RS06935 or SYY_RS05640)

84. 3-hydroxyacyl-CoA dehydrogenase (3-oxododecanoyl-CoA), EC 1.1.1.35
   3-Oxododecanoyl-CoA + proton + Nicotinamide adenine dinucleotide - reduced <-> (S)-3-Hydroxydodecanoyl-CoA + Nicotinamide adenine dinucleotide  (cytosol)
   Genes: (SYY_RS05640 or SYY_RS06935) and SYY_RS06935

85. 3-hydroxyacyl-CoA dehydrogenase (3-oxotetradecanoyl-CoA), EC 1.1.1.35
   3-Oxotetradecanoyl-CoA + proton + Nicotinamide adenine dinucleotide - reduced <-> (S)-3-Hydroxytetradecanoyl-CoA + Nicotinamide adenine dinucleotide  (cytosol)
   Genes: SYY_RS06935 and (SYY_RS05640 or SYY_RS06935)

86. 3-hydroxyacyl-CoA dehydrogenase (3-oxohexadecanoyl-CoA), EC 1.1.1.35
   3-oxopalmitoyl-CoA(4-) + proton + Nicotinamide adenine dinucleotide - reduced <-> (S)-3-Hydroxyhexadecanoyl-CoA + Nicotinamide adenine dinucleotide  (cytosol)
   Genes: SYY_RS06935 and (SYY_RS05640 or SYY_RS06935)

87. 3-hydroxyadipyl-CoA dehydrogenase (NADH), EC 1.1.1.35
   (3S)-3-Hydroxyadipyl-CoA + Nicotinamide adenine dinucleotide -> proton + Nicotinamide adenine dinucleotide - reduced + 3-Oxoadipyl-CoA  (cytosol)
   Genes: (SYY_RS05640 or SYY_RS06935) and SYY_RS06935

88. beta-ketoacyl-ACP synthase, EC 2.3.1.41
   Acetyl-ACP + proton + Malonyl-[acyl-carrier protein] -> acyl carrier protein + Acetoacetyl-ACP + Carbon dioxide  (cytosol)
   Genes: SYY_RS15575 and SYY_RS15580

89. 3-oxoacyl-[acyl-carrier-protein] reductase (n-C4:0), EC 1.1.1.100
   Acetoacetyl-ACP + proton + Nicotinamide adenine dinucleotide phosphate - reduced <-> (3R)-3-Hydroxyacyl-[acyl-carrier protein] + Nicotinamide adenine dinucleotide phosphate  (cytosol)
   Genes: SYY_RS14310

90. 3-hydroxyacyl-[acyl-carrier-protein] dehydratase (n-C4:0), EC 4.2.1.59
   (3R)-3-Hydroxyacyl-[acyl-carrier protein] -> But-2-enoyl-[acyl-carrier protein] + Water  (cytosol)

91. enoyl-[acyl-carrier-protein] reductase (NADH) (n-C4:0), EC 1.3.1.9
   But-2-enoyl-[acyl-carrier protein] + proton + Nicotinamide adenine dinucleotide - reduced -> Butyryl-ACP (n-C4:0ACP) + Nicotinamide adenine dinucleotide  (cytosol)
   Genes: SYY_RS15425

92. 3-oxoacyl-[acyl-carrier-protein] synthase (n-C6:0), EC 2.3.1.41
   Butyryl-ACP (n-C4:0ACP) + proton + Malonyl-[acyl-carrier protein] -> 3-Oxohexanoyl-[acyl-carrier protein] + acyl carrier protein + Carbon dioxide  (cytosol)
   Genes: SYY_RS15580 and SYY_RS15575

93. 3-oxoacyl-[acyl-carrier-protein] reductase (n-C6:0), EC 1.1.1.100
   3-Oxohexanoyl-[acyl-carrier protein] + proton + Nicotinamide adenine dinucleotide phosphate - reduced <-> (R)-3-Hydroxyhexanoyl-[acyl-carrier protein] + Nicotinamide adenine dinucleotide phosphate  (cytosol)
   Genes: SYY_RS14310

94. 3-hydroxyacyl-[acyl-carrier-protein] dehydratase (n-C6:0), EC 4.2.1.59
   (R)-3-Hydroxyhexanoyl-[acyl-carrier protein] -> Water + trans-Hex-2-enoyl-[acyl-carrier protein]  (cytosol)

95. enoyl-[acyl-carrier-protein] reductase (NADH) (n-C6:0), EC 1.3.1.9
   proton + Nicotinamide adenine dinucleotide - reduced + trans-Hex-2-enoyl-[acyl-carrier protein] -> Hexanoyl-ACP (n-C6:0ACP) + Nicotinamide adenine dinucleotide  (cytosol)
   Genes: SYY_RS15425

96. 3-oxoacyl-[acyl-carrier-protein] synthase (n-C8:0), EC 2.3.1.41
   proton + Hexanoyl-ACP (n-C6:0ACP) + Malonyl-[acyl-carrier protein] -> 3-Oxooctanoyl-[acyl-carrier protein] + acyl carrier protein + Carbon dioxide  (cytosol)
   Genes: SYY_RS15575 and SYY_RS15580

97. 3-oxoacyl-[acyl-carrier-protein] reductase (n-C8:0), EC 1.1.1.100
   3-Oxooctanoyl-[acyl-carrier protein] + proton + Nicotinamide adenine dinucleotide phosphate - reduced <-> (R)-3-Hydroxyoctanoyl-[acyl-carrier protein] + Nicotinamide adenine dinucleotide phosphate  (cytosol)
   Genes: SYY_RS14310

98. 3-hydroxyacyl-[acyl-carrier-protein] dehydratase (n-C8:0), EC 4.2.1.59
   (R)-3-Hydroxyoctanoyl-[acyl-carrier protein] -> Water + trans-Oct-2-enoyl-[acyl-carrier protein]  (cytosol)

99. enoyl-[acyl-carrier-protein] reductase (NADH) (n-C8:0), EC 1.3.1.9
   proton + Nicotinamide adenine dinucleotide - reduced + trans-Oct-2-enoyl-[acyl-carrier protein] -> Nicotinamide adenine dinucleotide + Octanoyl-ACP (n-C8:0ACP)  (cytosol)
   Genes: SYY_RS15425

100. 3-oxoacyl-[acyl-carrier-protein] synthase (n-C10:0), EC 2.3.1.41
   proton + Malonyl-[acyl-carrier protein] + Octanoyl-ACP (n-C8:0ACP) -> 3-Oxodecanoyl-[acyl-carrier protein] + acyl carrier protein + Carbon dioxide  (cytosol)
   Genes: SYY_RS15575 and SYY_RS15580

101. 3-oxoacyl-[acyl-carrier-protein] reductase (n-C10:0), EC 1.1.1.100
   3-Oxodecanoyl-[acyl-carrier protein] + proton + Nicotinamide adenine dinucleotide phosphate - reduced <-> (R)-3-Hydroxydecanoyl-[acyl-carrier protein] + Nicotinamide adenine dinucleotide phosphate  (cytosol)
   Genes: SYY_RS14310

102. 3-hydroxyacyl-[acyl-carrier-protein] dehydratase (n-C10:0), EC 4.2.1.59
   (R)-3-Hydroxydecanoyl-[acyl-carrier protein] -> Water + trans-Dec-2-enoyl-[acyl-carrier protein]  (cytosol)

103. enoyl-[acyl-carrier-protein] reductase (NADH) (n-C10:0), EC 1.3.1.9
   proton + Nicotinamide adenine dinucleotide - reduced + trans-Dec-2-enoyl-[acyl-carrier protein] -> Decanoyl-ACP (n-C10:0ACP) + Nicotinamide adenine dinucleotide  (cytosol)
   Genes: SYY_RS15425

104. 3-oxoacyl-[acyl-carrier-protein] synthase (n-C12:0), EC 2.3.1.41
   Decanoyl-ACP (n-C10:0ACP) + proton + Malonyl-[acyl-carrier protein] -> 3-Oxododecanoyl-[acyl-carrier protein] + acyl carrier protein + Carbon dioxide  (cytosol)
   Genes: SYY_RS15575 and SYY_RS15580

105. 3-oxoacyl-[acyl-carrier-protein] reductase (n-C12:0), EC 1.1.1.100
   3-Oxododecanoyl-[acyl-carrier protein] + proton + Nicotinamide adenine dinucleotide phosphate - reduced <-> (R)-3-Hydroxydodecanoyl-[acyl-carrier protein] + Nicotinamide adenine dinucleotide phosphate  (cytosol)
   Genes: SYY_RS14310

106. 3-hydroxyacyl-[acyl-carrier-protein] dehydratase (n-C12:0), EC 4.2.1.59
   (R)-3-Hydroxydodecanoyl-[acyl-carrier protein] -> Water + trans-Dodec-2-enoyl-[acyl-carrier protein]  (cytosol)

107. enoyl-[acyl-carrier-protein] reductase (NADH) (n-C12:0), EC 1.3.1.9
   proton + Nicotinamide adenine dinucleotide - reduced + trans-Dodec-2-enoyl-[acyl-carrier protein] -> Dodecanoyl-ACP (n-C12:0ACP) + Nicotinamide adenine dinucleotide  (cytosol)
   Genes: SYY_RS15425

108. 3-oxoacyl-[acyl-carrier-protein] synthase (n-C14:0), EC 2.3.1.41
   Dodecanoyl-ACP (n-C12:0ACP) + proton + Malonyl-[acyl-carrier protein] -> 3-Oxotetradecanoyl-[acyl-carrier protein] + acyl carrier protein + Carbon dioxide  (cytosol)
   Genes: SYY_RS15580 and SYY_RS15575

109. 3-oxoacyl-[acyl-carrier-protein] reductase (n-C14:0), EC 1.1.1.100
   3-Oxotetradecanoyl-[acyl-carrier protein] + proton + Nicotinamide adenine dinucleotide phosphate - reduced <-> (R)-3-Hydroxytetradecanoyl-[acyl-carrier protein] + Nicotinamide adenine dinucleotide phosphate  (cytosol)
   Genes: SYY_RS14310

110. 3-hydroxyacyl-[acyl-carrier-protein] dehydratase (n-C14:0), EC 4.2.1.59
   (R)-3-Hydroxytetradecanoyl-[acyl-carrier protein] -> Water + trans-Tetradec-2-enoyl-[acyl-carrier protein]  (cytosol)

111. enoyl-[acyl-carrier-protein] reductase (NADH) (n-C14:0), EC 1.3.1.9
   proton + Nicotinamide adenine dinucleotide - reduced + trans-Tetradec-2-enoyl-[acyl-carrier protein] -> Myristoyl-ACP (n-C14:0ACP) + Nicotinamide adenine dinucleotide  (cytosol)
   Genes: SYY_RS15425

112. 3-oxoacyl-[acyl-carrier-protein] synthase (n-C16:0), EC 2.3.1.41
   proton + Malonyl-[acyl-carrier protein] + Myristoyl-ACP (n-C14:0ACP) -> 3-Oxohexadecanoyl-[acyl-carrier protein] + acyl carrier protein + Carbon dioxide  (cytosol)
   Genes: SYY_RS15580 and SYY_RS15575

113. 3-oxoacyl-[acyl-carrier-protein] reductase (n-C16:0), EC 1.1.1.100
   3-Oxohexadecanoyl-[acyl-carrier protein] + proton + Nicotinamide adenine dinucleotide phosphate - reduced <-> R-3-hydroxypalmitoyl-[acyl-carrier protein] + Nicotinamide adenine dinucleotide phosphate  (cytosol)
   Genes: SYY_RS14310

114. 3-hydroxyacyl-[acyl-carrier-protein] dehydratase (n-C16:0), EC 4.2.1.59
   R-3-hydroxypalmitoyl-[acyl-carrier protein] -> Water + trans-Hexadec-2-enoyl-[acyl-carrier protein]  (cytosol)

115. enoyl-[acyl-carrier-protein] reductase (NADH) (n-C16:0), EC 1.3.1.9
   proton + Nicotinamide adenine dinucleotide - reduced + trans-Hexadec-2-enoyl-[acyl-carrier protein] -> Nicotinamide adenine dinucleotide + Palmitoyl-ACP (n-C16:0ACP)  (cytosol)
   Genes: SYY_RS15425

116. 3-oxoacyl-[acyl-carrier-protein] synthase (n-C18:0), EC 2.3.1.41
   proton + Malonyl-[acyl-carrier protein] + Palmitoyl-ACP (n-C16:0ACP) -> 3-Oxooctadecanoyl-[acyl-carrier protein] + acyl carrier protein + Carbon dioxide  (cytosol)
   Genes: SYY_RS15575 and SYY_RS15580

117. 3-oxoacyl-[acyl-carrier-protein] reductase (n-C18:0), EC 1.1.1.100
   3-Oxooctadecanoyl-[acyl-carrier protein] + proton + Nicotinamide adenine dinucleotide phosphate - reduced <-> (R)-3-Hydroxyoctadecanoyl-[acyl-carrier protein] + Nicotinamide adenine dinucleotide phosphate  (cytosol)
   Genes: SYY_RS14310

118. 3-hydroxyacyl-[acyl-carrier-protein] dehydratase (n-C18:0), EC 4.2.1.59
   (R)-3-Hydroxyoctadecanoyl-[acyl-carrier protein] -> Water + trans-octadec-2-enoyl-[acyl-carrier protein]  (cytosol)

119. enoyl-[acyl-carrier-protein] reductase (NADH) (n-C18:0), EC 1.3.1.9
   proton + Nicotinamide adenine dinucleotide - reduced + trans-octadec-2-enoyl-[acyl-carrier protein] -> Nicotinamide adenine dinucleotide + Octadecanoyl-ACP (n-C18:0ACP)  (cytosol)
   Genes: SYY_RS15425

Subsystem: Fatty acid synthesis